Organism: Saccharomyces cerevisiae
Category: Metabolite Pathway / Metabolic

Description:
The biosynthesis of cardiolipin (CL) begins in the endoplasmic reticulum. Glycerone phosphate interacts with an NADPH resulting in the release of NADP and glycerol 3-phosphate. Glycerol 3-phosphate reacts with glycerol-3-phosphate O-acyltransferase resulting in the release of 1-acyl-sn-glycerol 3-phosphate (lysophosphatidic acid or LysoPA). The resulting compound reacts with an acyl-CoA via lysophosphatidate acyltransferase, resulting in the release of a phosphatidic acid (PA or 1,2-diacyl-sn-glycerol 3-phosphate). Phosphatidic acid is transported to the mitochondrial outer membrane. Once in, it gets transported into the mitochondrial inner membrane. The phosphatidic acid reacts with cytidine triphosphate through a phosphatidate cytidyltransferase resulting in the release of a CDP-diacylglycerol (CDP-DG). The resulting compound reacts with a glycerol 3-phosphate through a CDP-diacylglycerol-glycerol-3-phosphate 3-phosphatidyltransferase resulting in the release of cytidine monophosphate and phosphatidylglycerophosphate (PGP). PGP reacts with phosphatidylglycerophosphatase GEP4 resulting in the release of phosphatidylglycerol (PG). PG reacts with a CDP-DG through a cardiolipin synthase resulting in the release of CL and cytidine monophosphate. Cardiolipin remodelling begins with the removal of an acyl chain to form 1-monolysocardiolipin (1-MLCL) via the lipase Cld1p. This is followed by the enzyme Taz1p transferring an acyl chain from a phospholipid (e.g. phosphatidylcholine) to reform cardiolipin.

Proteins:
Glycerol-3-phosphate O-acyltransferase 2 (GPT2, P36148); Glycerol-3-phosphate O-acyltransferase 1 (SCT1, P32784); acyl-CoA:lyso-phospholipid acyltransferase (ALE1, Q08548); Probable 1-acyl-sn-glycerol-3-phosphate acyltransferase (SLC1, P33333); Lipase 4 (TGL4, P36165); Lysophosphatidic acid:oleoyl-CoA acyltransferase 1 (LOA1, Q06508); Lipase 5 (TGL5, Q12043); CDP-diacylglycerol--glycerol-3-phosphate 3-phosphatidyltransferase (PGS1, P25578); Phosphatidate cytidylyltransferase, mitochondrial (TAM41, P53230); Phosphatidylglycerophosphatase GEP4, mitochondrial (GEP4, P38812); Protein UPS1, mitochondrial (UPS1, Q05776); Mitochondrial distribution and morphology protein 34 (MDM34, P53083); Phosphatidate cytidylyltransferase (CDS1, P38221); Mitochondrial distribution and morphology protein 35 (MDM35, O60200); Maintenance of mitochondrial morphology protein 1 (MMM1, P41800); Mitochondrial distribution and morphology protein 10 (MDM10, P18409); Mitochondrial distribution and morphology protein 12 (MDM12, Q92328); Cardiolipin synthase (CMP-forming) (CRD1, Q07560); lipase Cldp1 (CENPK1137D_3078, N1P9W4); transacylase Taz1p (CENPK1137D_1833, N1NWI7)

Metabolites:
(2E)-Hexadecenoyl-CoA; 1-MLCL(0:0/16:0/16:0/16:0); 1-palmitoylglycerol 3-phosphate; 2-MLCL(10:0/12:0/20:1(11Z)/0:0); CDP-DG(10:0/12:0); CDP-DG(20:1(11Z)/24:1(9Z)); CL(10:0/12:0/20:1(11Z)/24:1(9Z)); Coenzyme A; Cytidine monophosphate; Cytidine triphosphate; Glycerol 3-phosphate; Glycerone phosphate; Hydrogen Ion; NADP; NADPH; PA(10:0/12:0); PG(16:0/16:0); PGP(16:0/16:0); Palmityl-CoA; Phosphate; Pyrophosphate; Water

Reactions:
1. Hydrogen Ion + Glycerone phosphate + NADPH => NADP + Glycerol 3-phosphate
2. (2E)-Hexadecenoyl-CoA + Glycerol 3-phosphate => Coenzyme A + 1-palmitoylglycerol 3-phosphate; catalyst: Glycerol-3-phosphate O-acyltransferase (GPT2, SCT1)
3. Palmityl-CoA + 1-palmitoylglycerol 3-phosphate => Coenzyme A + PA(10:0/12:0); catalyst: oleoyl-CoA: lysophosphatidate acyltransferase (LOA1, ALE1, TGL4, SLC1, TGL5)
4. Transport: PA(10:0/12:0) [Endoplasmic Reticulum] => PA(10:0/12:0) [Mitochondrial Outer Membrane]; transporter: ERMES COMPLEX (MMM1, MDM12, MDM10, MDM34)
5. Transport: PA(10:0/12:0) [Mitochondrial Outer Membrane] => PA(10:0/12:0) [Inner Membrane]; transporter: Ups1/Mdm35p heterodimer (UPS1, MDM35)
6. PA(10:0/12:0) + Cytidine triphosphate + Hydrogen Ion => CDP-DG(10:0/12:0) + Pyrophosphate; catalyst: Phosphatidate cytidylyltransferase (CDS1, TAM41); EC 2.7.7.41
7. CDP-DG(10:0/12:0) + Glycerol 3-phosphate => Cytidine monophosphate + PGP(16:0/16:0) + Hydrogen Ion; catalyst: CDP-diacylglycerol--glycerol-3-phosphate 3-phosphatidyltransferase (PGS1); EC 2.7.8.5
8. Water + PGP(16:0/16:0) => PG(16:0/16:0) + Phosphate; catalyst: Phosphatidylglycerophosphatase GEP4, mitochondrial (GEP4); EC 3.1.3.27
9. PG(16:0/16:0) + CDP-DG(20:1(11Z)/24:1(9Z)) => Cytidine monophosphate + Hydrogen Ion + CL(10:0/12:0/20:1(11Z)/24:1(9Z)); catalyst: Cardiolipin synthase (CMP-forming) (CRD1); EC 2.7.8.41
10. CL(10:0/12:0/20:1(11Z)/24:1(9Z)) => CL(10:0/12:0/20:1(11Z)/24:1(9Z)) (the change is not specified)
11. CL(10:0/12:0/20:1(11Z)/24:1(9Z)) => 1-MLCL(0:0/16:0/16:0/16:0); catalyst: lipase Cldp1 (CENPK1137D_3078)
12. 1-MLCL(0:0/16:0/16:0/16:0) => 2-MLCL(10:0/12:0/20:1(11Z)/0:0)
13. 2-MLCL(10:0/12:0/20:1(11Z)/0:0) => 2-MLCL(10:0/12:0/20:1(11Z)/0:0) (the change is not specified)
14. 2-MLCL(10:0/12:0/20:1(11Z)/0:0) => CL(10:0/12:0/20:1(11Z)/24:1(9Z)); catalyst: transacylase Taz1p (CENPK1137D_1833)

References:
PMID 8196651, PMID 7961476, PMID 15210723, PMID 7476212, PMID 8789261, PMID 9169874, PMID 11544256, PMID 8196765, PMID 24374639, PMID 7608137, PMID 1332308, PMID 8972579, PMID 8203164

Pathway: Cardiolipin Biosynthesis CL(10:0/12:0/20:1(11Z)/24:1(9Z)) (SMP0003121, PW003919)